A KEGG organism pathway
Organism: Gallibacterium anatis (Prokaryotes > Bacteria > other Gammaproteobacteria > Gallibacterium)
Genes are placed on KEGG's reference pathway by orthology. The organism may not use every step.

[Reaction sequence 1]
Step 1: Pyruvate => (S)-2-Acetolactate. (S)-2-Acetolactate + CO2 <=> 2 Pyruvate (R00226, EC 2.2.1.6). Catalysed by acetolactate synthase I/II/III large subunit: UMN179_00038, UMN179_01400; acetolactate synthase I/III small subunit: UMN179_00037; acetolactate synthase II small subunit: UMN179_01401.
Step 2: (S)-2-Acetolactate <=> 3-Hydroxy-3-methyl-2-oxobutanoic acid (R05071, EC 1.1.1.86). Catalysed by ketol-acid reductoisomerase: UMN179_00908.
Step 3: 3-Hydroxy-3-methyl-2-oxobutanoic acid => (R)-2,3-Dihydroxy-3-methylbutanoate. (R)-2,3-Dihydroxy-3-methylbutanoate + NADP+ <=> 3-Hydroxy-3-methyl-2-oxobutanoic acid + NADPH + H+ (R04440, EC 1.1.1.86). Catalysed by ketol-acid reductoisomerase: UMN179_00908.
Alternative to steps 2-3: (S)-2-Acetolactate => (R)-2,3-Dihydroxy-3-methylbutanoate. (R)-2,3-Dihydroxy-3-methylbutanoate + NADP+ <=> (S)-2-Acetolactate + NADPH + H+ (R04439, EC 1.1.1.86). Catalysed by ketol-acid reductoisomerase: UMN179_00908.
Step 4: (R)-2,3-Dihydroxy-3-methylbutanoate => 3-Methyl-2-oxobutanoic acid. (R)-2,3-Dihydroxy-3-methylbutanoate <=> 3-Methyl-2-oxobutanoic acid + H2O (R04441, EC 4.2.1.9). Catalysed by dihydroxy-acid dehydratase: UMN179_01402.
Step 5: 3-Methyl-2-oxobutanoic acid <=> L-Valine. L-Valine + 2-Oxoglutarate <=> 3-Methyl-2-oxobutanoic acid + L-Glutamate (R01214, EC 2.6.1.42). Catalysed by branched-chain amino acid aminotransferase: UMN179_00271.
Step 6: New starting compound: 2-Oxobutanoate => (S)-2-Aceto-2-hydroxybutanoate. Pyruvate + 2-Oxobutanoate <=> (S)-2-Aceto-2-hydroxybutanoate + CO2 (R08648, EC 2.2.1.6). Catalysed by acetolactate synthase I/II/III large subunit: UMN179_00038, UMN179_01400; acetolactate synthase I/III small subunit: UMN179_00037; acetolactate synthase II small subunit: UMN179_01401.
Step 7: (S)-2-Aceto-2-hydroxybutanoate <=> (R)-3-Hydroxy-3-methyl-2-oxopentanoate (R05069, EC 1.1.1.86). Catalysed by ketol-acid reductoisomerase: UMN179_00908.
Step 8: (R)-3-Hydroxy-3-methyl-2-oxopentanoate => (R)-2,3-Dihydroxy-3-methylpentanoate. (R)-2,3-Dihydroxy-3-methylpentanoate + NADP+ <=> (R)-3-Hydroxy-3-methyl-2-oxopentanoate + NADPH + H+ (R05068, EC 1.1.1.86). Catalysed by ketol-acid reductoisomerase: UMN179_00908.
Step 9: (R)-2,3-Dihydroxy-3-methylpentanoate => (S)-3-Methyl-2-oxopentanoic acid. (R)-2,3-Dihydroxy-3-methylpentanoate <=> (S)-3-Methyl-2-oxopentanoic acid + H2O (R05070, EC 4.2.1.9). Catalysed by dihydroxy-acid dehydratase: UMN179_01402.
Step 10: (S)-3-Methyl-2-oxopentanoic acid <=> L-Isoleucine. L-Isoleucine + 2-Oxoglutarate <=> (S)-3-Methyl-2-oxopentanoic acid + L-Glutamate (R02199, EC 2.6.1.42). Catalysed by branched-chain amino acid aminotransferase: UMN179_00271.

[Reaction sequence 2]
Step 1: Oxaloacetate + Acetyl-CoA => Citrate. Citrate + CoA <=> Acetyl-CoA + H2O + Oxaloacetate (R00351, EC 2.3.3.1, 2.3.3.5). Catalysed by citrate synthase: UMN179_00397; 2-methylcitrate synthase: UMN179_00523.
Step 2: Citrate => Isocitrate. Citrate <=> cis-Aconitate + H2O (R01325, EC 4.2.1.3). Catalysed by aconitate hydratase 2 / 2-methylisocitrate dehydratase: UMN179_01929. Then: Isocitrate <=> cis-Aconitate + H2O (R01900, EC 4.2.1.3). Catalysed by aconitate hydratase 2 / 2-methylisocitrate dehydratase: UMN179_01929. Alternatively: Citrate <=> Isocitrate (R01324, EC 4.2.1.3). Catalysed by aconitate hydratase 2 / 2-methylisocitrate dehydratase: UMN179_01929.
Step 3: Isocitrate => 2-Oxoglutarate. Isocitrate + NADP+ <=> Oxalosuccinate + NADPH + H+ (R01899, EC 1.1.1.42). Catalysed by isocitrate dehydrogenase: UMN179_00516. Then: Oxalosuccinate <=> 2-Oxoglutarate + CO2 (R00268, EC 1.1.1.42). Catalysed by isocitrate dehydrogenase: UMN179_00516. Alternatively: Isocitrate + NADP+ <=> 2-Oxoglutarate + CO2 + NADPH + H+ (R00267, EC 1.1.1.42). Catalysed by isocitrate dehydrogenase: UMN179_00516.

[Reaction sequence 3]
Step 1: L-Glutamate => N-Acetyl-L-glutamate. Acetyl-CoA + L-Glutamate <=> CoA + N-Acetyl-L-glutamate (R00259, EC 2.3.1.1). Catalysed by amino-acid N-acetyltransferase: UMN179_00539.
Step 2: N-Acetyl-L-glutamate => N-Acetyl-L-glutamate 5-phosphate. ATP + N-Acetyl-L-glutamate <=> ADP + N-Acetyl-L-glutamate 5-phosphate (R02649, EC 2.7.2.8). Catalysed by acetylglutamate kinase: UMN179_01251.
Step 3: N-Acetyl-L-glutamate 5-phosphate => N-Acetyl-L-glutamate 5-semialdehyde. N-Acetyl-L-glutamate 5-semialdehyde + Orthophosphate + NADP+ <=> N-Acetyl-L-glutamate 5-phosphate + NADPH + H+ (R03443, EC 1.2.1.38). Catalysed by N-acetyl-gamma-glutamyl-phosphate reductase: UMN179_01252.
Step 4: N-Acetyl-L-glutamate 5-semialdehyde => N-Acetylornithine. N-Acetylornithine + 2-Oxoglutarate <=> N-Acetyl-L-glutamate 5-semialdehyde + L-Glutamate (R02283, EC 2.6.1.11). Catalysed by acetylornithine/N-succinyldiaminopimelate aminotransferase: UMN179_00390.
Step 5: N-Acetylornithine => L-Ornithine. N-Acetylornithine + H2O <=> Acetate + L-Ornithine (R00669, EC 3.5.1.16). Catalysed by acetylornithine deacetylase: UMN179_01253.

[Reaction sequence 4]
Step 1: 3-Methyl-2-oxobutanoic acid + Acetyl-CoA => alpha-Isopropylmalate. alpha-Isopropylmalate + CoA <=> Acetyl-CoA + 3-Methyl-2-oxobutanoic acid + H2O (R01213, EC 2.3.3.13). Catalysed by 2-isopropylmalate synthase: UMN179_00674.
Step 2: alpha-Isopropylmalate => (2R,3S)-3-Isopropylmalate. alpha-Isopropylmalate <=> 2-Isopropylmaleate + H2O (R03968, EC 4.2.1.33). Catalysed by 3-isopropylmalate/(R)-2-methylmalate dehydratase large subunit: UMN179_00672; 3-isopropylmalate/(R)-2-methylmalate dehydratase small subunit: UMN179_00671. Then: (2R,3S)-3-Isopropylmalate <=> 2-Isopropylmaleate + H2O (R04001, EC 4.2.1.33). Catalysed by 3-isopropylmalate/(R)-2-methylmalate dehydratase large subunit: UMN179_00672; 3-isopropylmalate/(R)-2-methylmalate dehydratase small subunit: UMN179_00671.
Step 3: (2R,3S)-3-Isopropylmalate => 4-Methyl-2-oxopentanoate. (2R,3S)-3-Isopropylmalate + NAD+ <=> (2S)-2-Isopropyl-3-oxosuccinate + NADH + H+ (R04426, EC 1.1.1.85). Catalysed by 3-isopropylmalate dehydrogenase: UMN179_00673. Then: 4-Methyl-2-oxopentanoate + CO2 <=> (2S)-2-Isopropyl-3-oxosuccinate (R01652). Non-enzymatic.

[Reaction sequence 5 (genes listed for only part of it)]
Step 1: L-Aspartate => 4-Phospho-L-aspartate. ATP + L-Aspartate <=> ADP + 4-Phospho-L-aspartate (R00480, EC 2.7.2.4). Catalysed by aspartate kinase: UMN179_02204.
Step 2: 4-Phospho-L-aspartate => L-Aspartate 4-semialdehyde. L-Aspartate 4-semialdehyde + Orthophosphate + NADP+ <=> 4-Phospho-L-aspartate + NADPH + H+ (R02291, EC 1.2.1.11). Catalysed by aspartate-semialdehyde dehydrogenase: UMN179_01562.
Step 3: L-Aspartate 4-semialdehyde => L-2,4-Diaminobutanoate. L-Glutamate + L-Aspartate 4-semialdehyde <=> 2-Oxoglutarate + L-2,4-Diaminobutanoate (R06977, EC 2.6.1.76). Catalysed by diaminobutyrate-2-oxoglutarate transaminase: UMN179_01756.
Step 4: L-2,4-Diaminobutanoate => N(gamma)-Acetyldiaminobutyrate. Reaction R06978. No gene is listed for this step.
Step 5: N(gamma)-Acetyldiaminobutyrate => Ectoine. Reaction R06979. No gene is listed for this step.

[Reaction sequence 6 (genes listed for only part of it)]
Step 1: Pyruvate => (R)-2-Methylmalate. Reaction R07399. No gene is listed for this step.
Step 2: (R)-2-Methylmalate => 2-Methylmaleate. (R)-2-Methylmalate <=> 2-Methylmaleate + H2O (R03896, EC 4.2.1.35). Catalysed by 3-isopropylmalate/(R)-2-methylmalate dehydratase large subunit: UMN179_00672; 3-isopropylmalate/(R)-2-methylmalate dehydratase small subunit: UMN179_00671.
Step 3: 2-Methylmaleate => D-erythro-3-Methylmalate. 2-Methylmaleate + H2O <=> D-erythro-3-Methylmalate (R03898, EC 4.2.1.35). Catalysed by 3-isopropylmalate/(R)-2-methylmalate dehydratase large subunit: UMN179_00672; 3-isopropylmalate/(R)-2-methylmalate dehydratase small subunit: UMN179_00671.
Step 4: D-erythro-3-Methylmalate => 2-Oxobutanoate. 2-Oxobutanoate + CO2 + NADH + H+ <=> D-erythro-3-Methylmalate + NAD+ (R00994, EC 1.1.1.85). Catalysed by 3-isopropylmalate dehydrogenase: UMN179_00673.

[Further reactions]
2-Oxoglutarate <=> L-Glutamate. L-Alanine + 2-Oxoglutarate <=> Pyruvate + L-Glutamate (R00258, EC 2.6.1.2). Catalysed by alanine-synthesizing transaminase: UMN179_01419.
Links 2-Oxoglutarate + L-Phenylalanine and L-Glutamate + Phenylpyruvate. L-Phenylalanine + 2-Oxoglutarate <=> Phenylpyruvate + L-Glutamate (R00694, EC 2.6.1.1). Catalysed by aspartate aminotransferase: UMN179_02246.
Links 2-Oxoglutarate + L-Tyrosine and L-Glutamate + 3-(4-Hydroxyphenyl)pyruvate. L-Tyrosine + 2-Oxoglutarate <=> 3-(4-Hydroxyphenyl)pyruvate + L-Glutamate (R00734, EC 2.6.1.1). Catalysed by aspartate aminotransferase: UMN179_02246.
2-Oxoglutarate => Succinyl-CoA. 2-Oxoglutarate + CoA + NAD+ <=> Succinyl-CoA + CO2 + NADH + H+ (R08549, EC 1.2.1.105). Catalysed by 2-oxoglutarate dehydrogenase E1 component: UMN179_00396; dihydrolipoyl dehydrogenase: UMN179_02185; 2-oxoglutarate dehydrogenase E2 component (dihydrolipoamide succinyltransferase): UMN179_00395.
2-Oxoadipate => Glutaryl-CoA. 2-Oxoadipate + CoA + NAD+ <=> Glutaryl-CoA + CO2 + NADH + H+ (R01933, EC 1.2.1.-). Catalysed by dihydrolipoyl dehydrogenase: UMN179_02185; 2-oxoglutarate dehydrogenase E2 component (dihydrolipoamide succinyltransferase): UMN179_00395.
Pyruvate => Acetyl-CoA. Pyruvate + CoA + NAD+ <=> Acetyl-CoA + CO2 + NADH + H+ (R00209, EC 1.2.1.104). Catalysed by pyruvate dehydrogenase E1 component: UMN179_02183; dihydrolipoyl dehydrogenase: UMN179_02185; pyruvate dehydrogenase E2 component (dihydrolipoyllysine-residue acetyltransferase): UMN179_02184.
3-Methyl-2-oxobutanoic acid => 2-Methylpropanoyl-CoA. 3-Methyl-2-oxobutanoic acid + CoA + NAD+ <=> 2-Methylpropanoyl-CoA + CO2 + NADH + H+ (R01210, EC 1.2.1.25). Catalysed by dihydrolipoyl dehydrogenase: UMN179_02185.
2-Oxobutanoate <=> (S)-2-Aminobutanoate. (S)-2-Aminobutanoate + 2-Oxoglutarate <=> 2-Oxobutanoate + L-Glutamate (R10991, EC 2.6.1.42). Catalysed by branched-chain amino acid aminotransferase: UMN179_00271.
(S)-3-Methyl-2-oxopentanoic acid => (S)-2-Methylbutanoyl-CoA. (S)-3-Methyl-2-oxopentanoic acid + CoA + NAD+ <=> (S)-2-Methylbutanoyl-CoA + CO2 + NADH + H+ (R03171, EC 1.2.1.25). Catalysed by dihydrolipoyl dehydrogenase: UMN179_02185.
Oxaloacetate <=> L-Aspartate. L-Aspartate + 2-Oxoglutarate <=> Oxaloacetate + L-Glutamate (R00355, EC 2.6.1.1). Catalysed by aspartate aminotransferase: UMN179_02246.
alpha-Isopropylmalate => (2R,3S)-3-Isopropylmalate. (2R,3S)-3-Isopropylmalate <=> alpha-Isopropylmalate (R10170, EC 4.2.1.33). Catalysed by 3-isopropylmalate/(R)-2-methylmalate dehydratase large subunit: UMN179_00672; 3-isopropylmalate/(R)-2-methylmalate dehydratase small subunit: UMN179_00671.
(2R,3S)-3-Isopropylmalate => 4-Methyl-2-oxopentanoate. (2R,3S)-3-Isopropylmalate + NAD+ <=> 4-Methyl-2-oxopentanoate + CO2 + NADH + H+ (R10052, EC 1.1.1.85). Catalysed by 3-isopropylmalate dehydrogenase: UMN179_00673.
4-Methyl-2-oxopentanoate <=> L-Leucine. L-Leucine + 2-Oxoglutarate <=> 4-Methyl-2-oxopentanoate + L-Glutamate (R01090, EC 2.6.1.42). Catalysed by branched-chain amino acid aminotransferase: UMN179_00271.
4-Methyl-2-oxopentanoate => 3-Methylbutanoyl-CoA. 4-Methyl-2-oxopentanoate + CoA + NAD+ <=> 3-Methylbutanoyl-CoA + CO2 + NADH + H+ (R01651, EC 1.2.1.25). Catalysed by dihydrolipoyl dehydrogenase: UMN179_02185.
2-(2'-Methylthio)ethylmalic acid <=> 3-(2'-Methylthio)ethylmalic acid (R08620, EC 4.2.1.170). Catalysed by 3-isopropylmalate/(R)-2-methylmalate dehydratase large subunit: UMN179_00672.
Links 2-Oxo-5-methylthiopentanoic acid and Homomethionine. 2-Oxo-5-methylthiopentanoic acid + L-Amino acid <=> Homomethionine + 2-Oxo acid (R08622, EC 2.6.1.-). Catalysed by branched-chain amino acid aminotransferase: UMN179_00271.
2-(3'-Methylthio)propylmalic acid <=> 3-(3'-Methylthio)propylmalic acid (R08624, EC 4.2.1.170). Catalysed by 3-isopropylmalate/(R)-2-methylmalate dehydratase large subunit: UMN179_00672.
Links 2-Oxo-6-methylthiohexanoic acid and Dihomomethionine. 2-Oxo-6-methylthiohexanoic acid + L-Amino acid <=> Dihomomethionine + 2-Oxo acid (R08626, EC 2.6.1.-). Catalysed by branched-chain amino acid aminotransferase: UMN179_00271.
2-(4'-Methylthio)butylmalic acid <=> 3-(4'-Methylthio)butylmalic acid (R08628, EC 4.2.1.170). Catalysed by 3-isopropylmalate/(R)-2-methylmalate dehydratase large subunit: UMN179_00672.
2-(5'-Methylthio)pentylmalic acid <=> 3-(5'-Methylthio)pentylmalic acid (R08634, EC 4.2.1.170). Catalysed by 3-isopropylmalate/(R)-2-methylmalate dehydratase large subunit: UMN179_00672.
2-(6'-Methylthio)hexylmalic acid <=> 3-(6'-Methylthio)hexylmalic acid (R08641, EC 4.2.1.170). Catalysed by 3-isopropylmalate/(R)-2-methylmalate dehydratase large subunit: UMN179_00672.
2-(7'-Methylthio)heptylmalic acid <=> 3-(7'-Methylthio)heptylmalic acid (R08645, EC 4.2.1.170). Catalysed by 3-isopropylmalate/(R)-2-methylmalate dehydratase large subunit: UMN179_00672.

Name of this pathway: 2-Oxocarboxylic acid metabolism - Gallibacterium anatis
KEGG pathway gan01210
Class: Pathway map

2-Oxocarboxylic acids, also called 2-oxo acids and alpha-keto acids, are the most elementary set of metabolites that includes pyruvate (2-oxopropanoate), 2-oxobutanoate, oxaloacetate (2-oxosuccinate) and 2-oxoglutarate. This diagram illustrates the architecture of chain extension and modification reaction modules for 2-oxocarboxylic acids. The chain extension module RM001 is a tricarboxylic pathway where acetyl-CoA derived carbon is used to extend the chain length by one. The chain modification modules RM002 (including RM032) and RM033, together with a reductive amination step (RC00006 or RC00036), generate basic and branched-chain amino acids, respectively. The modification module RM030 is used in the biosynthesis of glucosinolates, a class of plant secondary metabolites, for conversion to oxime followed by addition of thio-glucose moiety. Furthermore, the chain extension from 2-oxoadipate to 2-oxosuberate is followed by coenzyme B biosynthesis in methonogenic archaea.

[Modules complete in this genome]
Valine/isoleucine biosynthesis, pyruvate => valine / 2-oxobutanoate => isoleucine (M00019)
Ornithine biosynthesis, glutamate => ornithine (M00028)
Citrate cycle, first carbon oxidation, oxaloacetate => 2-oxoglutarate (M00010)
Citrate cycle, second carbon oxidation, 2-oxoglutarate => oxaloacetate (M00011)
Leucine biosynthesis, 2-oxoisovalerate => 2-oxoisocaproate (M00432)
Pyruvate oxidation, pyruvate => acetyl-CoA (M00307)

[Related pathways]
Citrate cycle (TCA cycle); Arginine biosynthesis; Alanine, aspartate and glutamate metabolism; Glycine, serine and threonine metabolism; Cysteine and methionine metabolism; Valine, leucine and isoleucine biosynthesis; Lysine biosynthesis; Lysine degradation; Pyruvate metabolism; Propanoate metabolism; Methane metabolism
